Nucleotide metabolism - Gemmatimonas aurantiaca
KEGG pathway gau01232
Organism: Gemmatimonas aurantiaca (Prokaryotes > Bacteria > Gemmatimonadota > Gemmatimonas)
The steps and any description are KEGG's general ones. This genome's genes are matched to them by orthology.
Class: Pathway map

Deoxyribonucleotide biosynthesis, ADP/GDP/CDP/UDP => dATP/dGTP/dCTP/dUTP (module M00053, complete in this genome):
(1) ADP => dADP. dADP + Thioredoxin disulfide + H2O <=> Thioredoxin + ADP (R02017, EC 1.17.4.1). Catalysed by ribonucleoside-diphosphate reductase alpha chain: nrdJ (GAU_0942), nrdA (GAU_1749); ribonucleoside-diphosphate reductase beta chain: nrdB (GAU_1748).
(2) dADP <=> dATP. ATP + dADP <=> ADP + dATP (R01137, EC 2.7.4.6). Catalysed by nucleoside-diphosphate kinase: ndk (GAU_1643).
(3) New starting compound: GDP => dGDP. dGDP + Thioredoxin disulfide + H2O <=> GDP + Thioredoxin (R02019, EC 1.17.4.1). Catalysed by ribonucleoside-diphosphate reductase alpha chain: nrdJ, nrdA; ribonucleoside-diphosphate reductase beta chain: nrdB.
(4) dGDP <=> dGTP. ATP + dGDP <=> ADP + dGTP (R01857, EC 2.7.4.6). Catalysed by nucleoside-diphosphate kinase: ndk.
(5) New starting compound: CDP => dCDP. dCDP + Thioredoxin disulfide + H2O <=> Thioredoxin + CDP (R02024, EC 1.17.4.1). Catalysed by ribonucleoside-diphosphate reductase alpha chain: nrdJ, nrdA; ribonucleoside-diphosphate reductase beta chain: nrdB.
(6) dCDP <=> dCTP. ATP + dCDP <=> ADP + dCTP (R02326, EC 2.7.4.6). Catalysed by nucleoside-diphosphate kinase: ndk.
(7) New starting compound: UDP <=> dUDP. dUDP + Thioredoxin disulfide + H2O <=> Thioredoxin + UDP (R02018, EC 1.17.4.1). Catalysed by ribonucleoside-diphosphate reductase alpha chain: nrdJ, nrdA; ribonucleoside-diphosphate reductase beta chain: nrdB.
(8) dUDP <=> dUTP. ATP + dUDP <=> ADP + dUTP (R02331, EC 2.7.4.6). Catalysed by nucleoside-diphosphate kinase: ndk.

Guanine ribonucleotide biosynthesis, IMP => GDP,GTP (module M00050, complete in this genome):
(1) IMP => Xanthosine 5'-phosphate. IMP + NAD+ + H2O <=> Xanthosine 5'-phosphate + NADH + H+ (R01130, EC 1.1.1.205). Catalysed by IMP dehydrogenase: guaB (GAU_2451).
(2) Xanthosine 5'-phosphate => GMP. ATP + Xanthosine 5'-phosphate + Ammonia <=> AMP + Diphosphate + GMP (R01230, EC 6.3.5.2). Catalysed by GMP synthase (glutamine-hydrolysing): guaA (GAU_1750). Alternatively: ATP + Xanthosine 5'-phosphate + L-Glutamine + H2O <=> AMP + Diphosphate + GMP + L-Glutamate (R01231, EC 6.3.5.2). Catalysed by GMP synthase (glutamine-hydrolysing): guaA.
(3) GMP <=> GDP. ATP + GMP <=> ADP + GDP (R00332, EC 2.7.4.8). Catalysed by guanylate kinase: gmk (GAU_1689).
(4) GDP <=> GTP. ATP + GDP <=> ADP + GTP (R00330, EC 2.7.4.6). Catalysed by nucleoside-diphosphate kinase: ndk.

Pyrimidine ribonucleotide biosynthesis, UMP => UDP/UTP,CDP/CTP (module M00052, complete in this genome):
(1) UMP <=> UDP. ATP + UMP <=> ADP + UDP (R00158, EC 2.7.4.22). Catalysed by uridylate kinase: pyrH (GAU_1774).
(2) UDP <=> UTP. ATP + UDP <=> ADP + UTP (R00156, EC 2.7.4.6). Catalysed by nucleoside-diphosphate kinase: ndk.
(3) UTP => CTP. ATP + UTP + Ammonia <=> ADP + Orthophosphate + CTP (R00571, EC 6.3.4.2). Catalysed by CTP synthase: pyrG (GAU_1624). Alternatively: ATP + UTP + L-Glutamine + H2O <=> ADP + Orthophosphate + CTP + L-Glutamate (R00573, EC 6.3.4.2). Catalysed by CTP synthase: pyrG.
(4) CTP <=> CDP. ATP + CDP <=> ADP + CTP (R00570, EC 2.7.4.6). Catalysed by nucleoside-diphosphate kinase: ndk.

Adenine ribonucleotide biosynthesis, IMP => ADP,ATP (module M00049, complete in this genome):
(1) IMP => N6-(1,2-Dicarboxyethyl)-AMP. GTP + IMP + L-Aspartate <=> GDP + Orthophosphate + N6-(1,2-Dicarboxyethyl)-AMP (R01135, EC 6.3.4.4). Catalysed by adenylosuccinate synthase: purA (GAU_0907).
(2) N6-(1,2-Dicarboxyethyl)-AMP => AMP. N6-(1,2-Dicarboxyethyl)-AMP <=> Fumarate + AMP (R01083, EC 4.3.2.2). Catalysed by adenylosuccinate lyase: purB (GAU_1731).
(3) AMP <=> ADP. ATP + AMP <=> 2 ADP (R00127, EC 2.7.4.3). Catalysed by adenylate kinase: adk (GAU_0894).
(4) ADP <=> ATP. ATP + NDP <=> ADP + Nucleoside triphosphate (R00331, EC 2.7.4.6). Catalysed by nucleoside-diphosphate kinase: ndk.

Pyrimidine deoxyribonucleotide biosynthesis, UDP => dTTP (module M00938, partly present):
(1) UDP <=> dUDP. Reaction R02018 (nrdJ, nrdA, nrdB), as in step 7 of module M00053.
(2) dUDP <=> dUTP. Reaction R02331 (ndk), as in step 8 of module M00053.
(3) dUTP => dUMP. Reaction R02100. No gene is listed for this step.
(4) dUMP => dTMP. 5,10-Methylenetetrahydrofolate + dUMP + NADPH + H+ <=> Tetrahydrofolate + dTMP + NADP+ (R06613, EC 2.1.1.148). Catalysed by thymidylate synthase (FAD): thyX (GAU_0458).
(5) dTMP => dTDP. ATP + dTMP <=> ADP + dTDP (R02094, EC 2.7.4.9). Catalysed by dTMP kinase: tmk (GAU_1187).
(6) dTDP <=> dTTP. ATP + dTDP <=> ADP + dTTP (R02093, EC 2.7.4.6). Catalysed by nucleoside-diphosphate kinase: ndk.

Adenine ribonucleotide degradation, AMP => Urate (module M00958, partly present):
(1) AMP => IMP. Reaction R00181. No gene is listed for this step.
(2) IMP => Inosine. IMP + H2O <=> Inosine + Orthophosphate (R01126, EC 3.1.3.5). Catalysed by 5'/3'-nucleotidase: surE (GAU_1605); 2',3'-cyclic-nucleotide 2'-phosphodiesterase / 3'-nucleotidase / 5'-nucleotidase: cpdB (GAU_2357).
(3) From the substrate of step 1: AMP => Adenosine. AMP + H2O <=> Adenosine + Orthophosphate (R00183, EC 3.1.3.5). Catalysed by 5'/3'-nucleotidase: surE; 2',3'-cyclic-nucleotide 2'-phosphodiesterase / 3'-nucleotidase / 5'-nucleotidase: cpdB.
(4) Adenosine => Inosine. Adenosine + H2O <=> Inosine + Ammonia (R01560, EC 3.5.4.4). Catalysed by adenosine deaminase: add (GAU_2355); purine-nucleoside/S-methyl-5'-thioadenosine phosphorylase / adenosine deaminase: GAU_1552.
(5) Inosine <=> Hypoxanthine. Inosine + Orthophosphate <=> Hypoxanthine + alpha-D-Ribose 1-phosphate (R01863, EC 2.4.2.1). Catalysed by purine-nucleoside phosphorylase: punA (GAU_1398), punA (GAU_2354); purine-nucleoside/S-methyl-5'-thioadenosine phosphorylase / adenosine deaminase: GAU_1552.
(6) Hypoxanthine => Xanthine. Reaction R01768 or R01769. No gene is listed for this step.
(7) Xanthine => Urate. Reaction R02103 or R02107. No gene is listed for this step.

Guanine ribonucleotide degradation, GMP => Urate (module M00959, partly present):
(1) GMP => Guanosine. GMP + H2O <=> Guanosine + Orthophosphate (R01227, EC 3.1.3.5). Catalysed by 5'/3'-nucleotidase: surE; 2',3'-cyclic-nucleotide 2'-phosphodiesterase / 3'-nucleotidase / 5'-nucleotidase: cpdB.
(2) Guanosine <=> Guanine. Guanosine + Orthophosphate <=> Guanine + alpha-D-Ribose 1-phosphate (R02147, EC 2.4.2.1). Catalysed by purine-nucleoside phosphorylase: punA; purine-nucleoside/S-methyl-5'-thioadenosine phosphorylase / adenosine deaminase: GAU_1552.
(3) Guanine => Xanthine. Reaction R01676. No gene is listed for this step.
(4) Xanthine => Urate. Reaction R02103 or R02107. No gene is listed for this step.

Further reactions:
- Adenine <=> AMP. AMP + Diphosphate <=> Adenine + 5-Phospho-alpha-D-ribose 1-diphosphate (R00190, EC 2.4.2.7). Catalysed by adenine phosphoribosyltransferase: apt (GAU_1608).
- Hypoxanthine => IMP. IMP + Diphosphate <=> Hypoxanthine + 5-Phospho-alpha-D-ribose 1-diphosphate (R01132, EC 2.4.2.8). Catalysed by hypoxanthine phosphoribosyltransferase: hpt (GAU_1392).
- dGMP => Deoxyguanosine. dGMP + H2O <=> Deoxyguanosine + Orthophosphate (R01968, EC 3.1.3.5). Catalysed by 5'/3'-nucleotidase: surE; 2',3'-cyclic-nucleotide 2'-phosphodiesterase / 3'-nucleotidase / 5'-nucleotidase: cpdB.
- Deoxyguanosine <=> Guanine. Deoxyguanosine + Orthophosphate <=> Guanine + 2-Deoxy-D-ribose 1-phosphate (R01969, EC 2.4.2.1). Catalysed by purine-nucleoside phosphorylase: punA.
- Guanine => GMP. GMP + Diphosphate <=> Guanine + 5-Phospho-alpha-D-ribose 1-diphosphate (R01229, EC 2.4.2.8). Catalysed by hypoxanthine phosphoribosyltransferase: hpt.
- dGMP <=> dGDP. ATP + dGMP <=> ADP + dGDP (R02090, EC 2.7.4.8). Catalysed by guanylate kinase: gmk.
- Uracil => UMP. UMP + Diphosphate <=> Uracil + 5-Phospho-alpha-D-ribose 1-diphosphate (R00966, EC 2.4.2.9). Catalysed by uracil phosphoribosyltransferase: upp (GAU_3928); pyrimidine operon attenuation protein / uracil phosphoribosyltransferase: pyrR (GAU_1514).
- UMP => Uridine. UMP + H2O <=> Uridine + Orthophosphate (R00963, EC 3.1.3.5). Catalysed by 5'/3'-nucleotidase: surE; 2',3'-cyclic-nucleotide 2'-phosphodiesterase / 3'-nucleotidase / 5'-nucleotidase: cpdB.
- Uridine => UMP. ATP + Uridine <=> ADP + UMP (R00964, EC 2.7.1.48). Catalysed by uridine kinase: udk (GAU_2358).
- Uridine => UMP. GTP + Uridine <=> GDP + UMP (R00968, EC 2.7.1.48). Catalysed by uridine kinase: udk.
- CMP => Cytidine. CMP + H2O <=> Cytidine + Orthophosphate (R00511, EC 3.1.3.5). Catalysed by 5'/3'-nucleotidase: surE; 2',3'-cyclic-nucleotide 2'-phosphodiesterase / 3'-nucleotidase / 5'-nucleotidase: cpdB.
- Cytidine => CMP. ATP + Cytidine <=> ADP + CMP (R00513, EC 2.7.1.48). Catalysed by uridine kinase: udk.
- Cytidine => CMP. GTP + Cytidine <=> GDP + CMP (R00517, EC 2.7.1.48). Catalysed by uridine kinase: udk.
- Cytidine => Uridine. Cytidine + H2O <=> Uridine + Ammonia (R01878, EC 3.5.4.5). Catalysed by cytidine deaminase: cdd (GAU_1451).
- dUMP => dUDP. ATP + dUMP <=> ADP + dUDP (R02098, EC 2.7.4.9). Catalysed by dTMP kinase: tmk.
- dUMP => Deoxyuridine. dUMP + H2O <=> Deoxyuridine + Orthophosphate (R02102, EC 3.1.3.5). Catalysed by 5'/3'-nucleotidase: surE; 2',3'-cyclic-nucleotide 2'-phosphodiesterase / 3'-nucleotidase / 5'-nucleotidase: cpdB.
- Deoxyuridine => dUMP. ATP + Deoxyuridine <=> ADP + dUMP (R02099, EC 2.7.1.21). Catalysed by thymidine kinase: tdk (GAU_0768).
- dCMP => Deoxycytidine. dCMP + H2O <=> Deoxycytidine + Orthophosphate (R01664, EC 3.1.3.5). Catalysed by 5'/3'-nucleotidase: surE; 2',3'-cyclic-nucleotide 2'-phosphodiesterase / 3'-nucleotidase / 5'-nucleotidase: cpdB.
- Deoxycytidine => Deoxyuridine. Deoxycytidine + H2O <=> Deoxyuridine + Ammonia (R02485, EC 3.5.4.5). Catalysed by cytidine deaminase: cdd.
- dCTP => dUTP. dCTP + H2O <=> dUTP + Ammonia (R02325, EC 3.5.4.13). Catalysed by dCTP deaminase: dcd (GAU_1663).
- dTMP => Thymidine. dTMP + H2O <=> Thymidine + Orthophosphate (R01569, EC 3.1.3.5). Catalysed by 5'/3'-nucleotidase: surE; 2',3'-cyclic-nucleotide 2'-phosphodiesterase / 3'-nucleotidase / 5'-nucleotidase: cpdB.
- Thymidine => dTMP. ATP + Thymidine <=> ADP + dTMP (R01567, EC 2.7.1.21). Catalysed by thymidine kinase: tdk.
- Thymidine <=> Thymine. Thymidine + Orthophosphate <=> Thymine + 2-Deoxy-D-ribose 1-phosphate (R01570, EC 2.4.2.4). Catalysed by thymidine phosphorylase: pdp (GAU_0793).
- dTTP => dTMP. dTTP + H2O <=> dTMP + Diphosphate (R11323, EC 3.6.1.9, 3.6.1.-). Catalysed by nucleoside triphosphate diphosphatase: mazG (GAU_1448); nucleoside triphosphate pyrophosphatase: maf (GAU_2420).
- Adenosine <=> Adenine. Adenosine + Orthophosphate <=> Adenine + alpha-D-Ribose 1-phosphate (R01561, EC 2.4.2.1). Catalysed by purine-nucleoside phosphorylase: punA; purine-nucleoside/S-methyl-5'-thioadenosine phosphorylase / adenosine deaminase: GAU_1552.
- Xanthine => Xanthosine 5'-phosphate. Xanthosine 5'-phosphate + Diphosphate <=> Xanthine + 5-Phospho-alpha-D-ribose 1-diphosphate (R02142, EC 2.4.2.8). Catalysed by hypoxanthine phosphoribosyltransferase: hpt.
- Xanthosine 5'-phosphate => Xanthosine. Xanthosine 5'-phosphate + H2O <=> Xanthosine + Orthophosphate (R02719, EC 3.1.3.5). Catalysed by 5'/3'-nucleotidase: surE; 2',3'-cyclic-nucleotide 2'-phosphodiesterase / 3'-nucleotidase / 5'-nucleotidase: cpdB.
- Xanthosine <=> Xanthine. Xanthosine + Orthophosphate <=> Xanthine + alpha-D-Ribose 1-phosphate (R02297, EC 2.4.2.1). Catalysed by purine-nucleoside phosphorylase: punA.
- ATP => AMP. ATP + H2O <=> AMP + Diphosphate (R00087, EC 3.6.1.9). Catalysed by nucleoside triphosphate diphosphatase: mazG.
- GTP => GMP. GTP + H2O <=> GMP + Diphosphate (R00426, EC 3.6.1.9). Catalysed by nucleoside triphosphate diphosphatase: mazG.
- UTP => UMP. UTP + H2O <=> UMP + Diphosphate (R00662, EC 3.6.1.9, 3.6.1.-). Catalysed by nucleoside triphosphate diphosphatase: mazG; nucleoside triphosphate pyrophosphatase: maf.
- CTP => CMP. CTP + H2O <=> CMP + Diphosphate (R00515, EC 3.6.1.9, 3.6.1.-). Catalysed by nucleoside triphosphate diphosphatase: mazG; nucleoside triphosphate pyrophosphatase: maf.
- XTP => Xanthosine 5'-phosphate. XTP + H2O <=> Xanthosine 5'-phosphate + Diphosphate (R02720, EC 3.6.1.66). Catalysed by XTP/dITP diphosphohydrolase: GAU_1572.
- dIDP <=> dITP. ATP + dIDP <=> ADP + dITP (R03530, EC 2.7.4.6). Catalysed by nucleoside-diphosphate kinase: ndk.
- dITP => 2'-Deoxyinosine 5'-phosphate. dITP + H2O <=> 2'-Deoxyinosine 5'-phosphate + Diphosphate (R03531, EC 3.6.1.66). Catalysed by XTP/dITP diphosphohydrolase: GAU_1572.
- 2'-Deoxyinosine 5'-phosphate => Deoxyinosine. 2'-Deoxyinosine 5'-phosphate + H2O <=> Deoxyinosine + Orthophosphate (R12958, EC 3.1.3.5). Catalysed by 5'/3'-nucleotidase: surE; 2',3'-cyclic-nucleotide 2'-phosphodiesterase / 3'-nucleotidase / 5'-nucleotidase: cpdB.
- Deoxyinosine <=> Hypoxanthine. Deoxyinosine + Orthophosphate <=> Hypoxanthine + 2-Deoxy-D-ribose 1-phosphate (R02748, EC 2.4.2.1). Catalysed by purine-nucleoside phosphorylase: punA.
- XTP => XDP. XTP + H2O <=> XDP + Orthophosphate (R12589, EC 3.6.1.73). Catalysed by inosine/xanthosine triphosphatase: GAU_2760.
- ITP => IDP. ITP + H2O <=> IDP + Orthophosphate (R00719, EC 3.6.1.73). Catalysed by inosine/xanthosine triphosphatase: GAU_2760.
- IDP <=> ITP. ATP + IDP <=> ADP + ITP (R00722, EC 2.7.4.6). Catalysed by nucleoside-diphosphate kinase: ndk.
- dAMP <=> dADP. ATP + dAMP <=> ADP + dADP (R01547, EC 2.7.4.3). Catalysed by adenylate kinase: adk.
- dAMP => Deoxyadenosine. dAMP + H2O <=> Deoxyadenosine + Orthophosphate (R02088, EC 3.1.3.5). Catalysed by 5'/3'-nucleotidase: surE; 2',3'-cyclic-nucleotide 2'-phosphodiesterase / 3'-nucleotidase / 5'-nucleotidase: cpdB.
- Deoxyadenosine => Deoxyinosine. Deoxyadenosine + H2O <=> Deoxyinosine + Ammonia (R02556, EC 3.5.4.4). Catalysed by adenosine deaminase: add.
- Deoxyadenosine <=> Adenine. Deoxyadenosine + Orthophosphate <=> Adenine + 2-Deoxy-D-ribose 1-phosphate (R02557, EC 2.4.2.1). Catalysed by purine-nucleoside phosphorylase: punA.

Modules complete in this genome:
- Adenine ribonucleotide biosynthesis, IMP => ADP,ATP (M00049)
- Guanine ribonucleotide biosynthesis, IMP => GDP,GTP (M00050)
- Pyrimidine ribonucleotide biosynthesis, UMP => UDP/UTP,CDP/CTP (M00052)
- Deoxyribonucleotide biosynthesis, ADP/GDP/CDP/UDP => dATP/dGTP/dCTP/dUTP (M00053)
